Glycerolipid metabolism in an organism or community that the file does not name
Subsystem of SRR9219900.asm1 (Gibbons-Lab/2021_microbiome_course_data), a genome-scale metabolic model of an organism or community that the file does not name. It holds 3 reactions and 10 genes.
The model file names no subsystems; reactions are grouped by the subsystem or pathway that their identifiers have in BiGG, VMH, KEGG or MetaCyc, so a group may be only a fragment of its pathway.

1. Alcohol dehydrogenase  glycerol  NADP (ALCD19y), EC 1.1.1.2, 1.1.1.21, 1.1.1.372, 1.1.1.72
   D-Glyceraldehyde + H+ + NADPH <-> Glycerol + NADP+  (cytosol)
   Genes: k141_12_21 or k141_193_133 or k141_194_5 or k141_38_46 or k141_48_55 or k141_95_100

2. Dihydroxyacetone kinase (DHAK), EC 2.7.1.29
   ATP + Dihydroxyacetone -> ADP + Dihydroxyacetone phosphate + H+  (cytosol)
   Genes: k141_12_62 or k141_79_3

3. D-Glyceraldehyde dehydrogenase (GLYALDDr), EC 1.2.1.3
   D-Glyceraldehyde + H2O + NAD+ -> (R)-Glycerate + 2 H+ + NADH  (cytosol)
   Genes: k141_170_13 or k141_194_6

Genes: k141_12_21, k141_193_133, k141_194_5, k141_38_46, k141_48_55, k141_95_100, k141_12_62, k141_79_3, k141_170_13, k141_194_6